# Phosphatidylcholine biosynthesis PC(10:0/14:0) (PW002801)

Organism: Saccharomyces cerevisiae S288C
Source: YMDB

## Reactions of these enzymes among the pathway's metabolites
1. PE(10:0/14:0) + S-Adenosyl-L-methionine => PE-NMe(10:0/14:0) + hydron + S-Adenosylhomocysteine; enzyme: Phosphatidylethanolamine N-methyltransferase (PEM1)
2. PE-NMe(10:0/14:0) + S-Adenosylmethionine => PE-NMe2(10:0/14:0) + S-Adenosylhomocysteine + Hydrogen Ion; enzyme: Methylene-fatty-acyl-phospholipid synthase (OPI3)
3. PE-NMe2(10:0/14:0) + S-Adenosylmethionine => S-Adenosylhomocysteine + Hydrogen Ion + PC(10:0/14:0); enzyme: Methylene-fatty-acyl-phospholipid synthase (OPI3)
4. PE(10:0/14:0) + S-Adenosylmethionine => PE-NMe(10:0/14:0) + Hydrogen Ion + S-Adenosylhomocysteine; enzyme: Phosphatidylethanolamine N-methyltransferase (PEM1)

## Proteins
Phosphatidylethanolamine N-methyltransferase (PEM1, YGR157W, P05374); Methylene-fatty-acyl-phospholipid synthase (OPI3, YJR073C, P05375)

## Metabolites
S-Adenosylhomocysteine; S-Adenosylmethionine; S-Adenosyl-L-methionine; hydron; PA(16:0/16:1(9Z)); PC(10:0/14:0); PE-NMe2(10:0/14:0); PE-NMe(10:0/14:0); PE(10:0/14:0)